Viral life cycle - HIV-1 - Streptomyces hygroscopicus subsp. jinggangensis 5008
KEGG pathway shy03250
Organism: Streptomyces hygroscopicus subsp. jinggangensis 5008 (Prokaryotes > Bacteria > Actinomycetota > Streptomyces)
The steps and any description are KEGG's general ones. This genome's genes are matched to them by orthology.
Class: Genetic Information Processing > Information processing in viruses

Genes
- SHJG_5210: peptidyl-prolyl cis-trans isomerase [K03767; EC 5.2.1.8]
- SHJG_1433: isomerase [K03767; EC 5.2.1.8]
